One subsystem of AGORA2 Escherichia coli KTE170, a genome-scale metabolic model of Escherichia coli KTE170, version 2.01: 3 reactions and 2 genes.

- 3-Hydroxy-OPC4-CoA + NAD+ <=> 3-Oxo-OPC4-CoA + H+ + NADH in the cytosol. 3-Hydroxy-OPC4-CoA :NAD+ Oxidoreductase, encoded by A31O_RS01405 or A31O_RS09115.
- 3-Hydroxy-OPC6-CoA + NAD+ <=> 3-Oxo-OPC6-CoA + H+ + NADH in the cytosol. 3-Hydroxy-OPC6-CoA:NAD+ Oxidoreductase, encoded by A31O_RS09115 or A31O_RS01405.
- 3-Hydroxy-OPC8-CoA + NAD+ <=> 3-Oxo-OPC8-CoA + H+ + NADH in the cytosol. 3-Hydroxy-OPC8-CoA:NAD+ Oxidoreductase, encoded by A31O_RS01405 or A31O_RS09115.

Subsystem: Fatty acid biosynthesis